One subsystem of PC (cumbof/muODE), a genome-scale metabolic model of an organism or community that the file does not name: 4 reactions and 2 genes.

- NAD + Glycerol <-> H+ + NADH + D-Glyceraldehyde in the cytosol. Glycerol:NAD+ oxidoreductase (EC 1.1.1.21), encoded by CP102288_1_915.
- 2-Oxoglutarate + L-Leucine <-> L-Glutamate + 4MOP in the cytosol. L-Leucine:2-oxoglutarate aminotransferase (EC 2.6.1.42), encoded by CP102288_1_30.
- 2-Oxoglutarate + L-Valine <-> L-Glutamate + 3-Methyl-2-oxobutanoate in the cytosol. L-Valine:2-oxoglutarate aminotransferase (EC 2.6.1.42), encoded by CP102288_1_30.
- 2-Oxoglutarate + L-Isoleucine <-> L-Glutamate + 3MOP in the cytosol. L-Isoleucine:2-oxoglutarate aminotransferase (EC 2.6.1.42), encoded by CP102288_1_30.

Genes: CP102288_1_915, CP102288_1_30

Subsystem: L-valine degradation II